Bifidobacterium longum longum CCUG 52486 (cgj-tang/MAMBO_MCMC_run): Purine catabolism
Organism: Bifidobacterium longum
4 reactions and 2 genes.
The model file names no subsystems; reactions are grouped by the subsystem or pathway that their identifiers have in BiGG, VMH, KEGG or MetaCyc, so a group may be only a fragment of its pathway.

1. 5aizc decarboxylase, EC 4.1.1.21
   5-amino-1-(5-phospho-D-ribosyl)imidazole-4-carboxylate + proton -> 5-amino-1-(5-phospho-D-ribosyl)imidazole + carbon dioxide  (cytosol)
   Genes: 0000000.0.peg.116 and 0000000.0.peg.117

2. R06605 (unclear reaction, KEGG)
   5-Hydroxy-2-oxo-4-ureido-2,5-dihydro-1H-imidazole-5-carboxylate + proton -> (R)-Allantoin + carbon dioxide  (cytosol)

3. 2-oxo-4-hydroxy-4-carboxy-5-ureidoimidazoline decarboxylase, EC 4.1.1.97
   5-Hydroxy-2-oxo-4-ureido-2,5-dihydro-1H-imidazole-5-carboxylate + proton -> Allantoin + carbon dioxide  (cytosol)

4. RE3352, EC 1.1.1.184
   5-Hydroxyisourate + Water <-> Allantoin + carbon dioxide  (cytosol)

Genes: 0000000.0.peg.116, 0000000.0.peg.117